AGORA2 Escherichia coli 5905: Benzoate degradation
Organism: Escherichia coli 5905
3 reactions and 2 genes.

1. 3-oxoadipyl-CoA thiolase (3OXCOAT), EC 2.3.1.174
   Coenzyme A + 3-Oxoadipyl-CoA => Acetyl-CoA + Succinyl-CoA  (cytosol)

2. 1,2-dihydrodihydroxybenzoate dehydrogenase (BZDIOLDH), EC 1.3.1.25
   cis-1,2-dihydroxycyclohexa-3,5-diene-1-carboxylate + Nicotinamide adenine dinucleotide => Catechol + Carbon dioxide + proton + Nicotinamide adenine dinucleotide - reduced  (cytosol)
   Genes: WP_000347633.1

3. benzoylformate carboxy-lyase (BZLFCL)
   Benzoylformate + proton <=> Benzaldehyde + Carbon dioxide  (cytosol)
   Genes: BE22_RS12795

Genes: WP_000347633.1, BE22_RS12795